One subsystem of ArabidopsisCoreModel (emilpaulitz/PCM), a genome-scale metabolic model of Arabidopsis thaliana: 12 reactions and 10 genes.
The model file names no subsystems; reactions are grouped by the subsystem or pathway that their identifiers have in BiGG, VMH, KEGG or MetaCyc, so a group may be only a fragment of its pathway.

1. aminomethyltransferase, EC 2.1.2.10
   H+ + Folinic acid <=> H2O + 5,10-Methenyltetrahydrofolate  (chloroplast)
   Genes: sll0171

2. methenyltetrahydrofolate cyclohydrolase, EC 3.5.4.9
   H2O + 5,10-Methenyltetrahydrofolate <=> H+ + 10-Formyltetrahydrofolate  (chloroplast)
   Genes: sll0753

3. formyltetrahydrofolate deformylase, EC 3.5.1.10
   H2O + 10-Formyltetrahydrofolate => H+ + 5,6,7,8-Tetrahydrofolate + Formate  (chloroplast)
   Genes: sll0070

4. formate-tetrahydrofolate ligase, EC 6.3.4.3
   Adenosine triphosphate + 5,6,7,8-Tetrahydrofolate + Formate => Adenosine diphosphate + Orthophosphate + 10-Formyltetrahydrofolate  (chloroplast)

5. Tetrahydrofolate L-glutamate gamma-ligase (ADP-forming), EC 6.3.2.17
   Adenosine triphosphate + 5,6,7,8-Tetrahydrofolate + L-Glutamate <=> H+ + Adenosine diphosphate + Orthophosphate + Tetrahydrofolyl-[Glu](2)  (chloroplast)
   Genes: sll1612

6. 5-formyltetrahydrofolate cyclo-ligase, EC 6.3.3.2
   Adenosine triphosphate + Folinic acid => Adenosine diphosphate + Orthophosphate + 5,10-Methenyltetrahydrofolate  (chloroplast)
   Genes: sll1643

7. Glycolaldehyde dehydrogenase, EC 1.2.1.47
   H2O + NAD+ + Glycolaldehyde => 2 H+ + Glycolate + NADH  (chloroplast)
   Genes: slr0091

8. 2-amino-4-hydroxy-6-hydroxymethyldihydropteridine diphosphokinase, EC 2.7.6.3
   Adenosine triphosphate + 2-Amino-4-hydroxy-6-hydroxymethyl-7,8-dihydropteridine => H+ + Adenosine 5-phosphate + 2-Amino-7,8-dihydro-4-hydroxy-6-(diphosphooxymethyl)pteridine  (chloroplast)
   Genes: slr1093

9. dihydropteroate synthase, EC 2.5.1.15
   4-Aminobenzoate + 2-Amino-7,8-dihydro-4-hydroxy-6-(diphosphooxymethyl)pteridine => Diphosphate + Dihydropteroate  (chloroplast)
   Genes: slr2026

10. methylenetetrahydrofolate dehydrogenase (NADP), EC 1.5.1.5
   NADP+ + 5,10-Methylenetetrahydrofolate => NADPH + 5,10-Methenyltetrahydrofolate  (chloroplast)
   Genes: sll0753

11. methylenetetrahydrofolate dehydrogenase (NAD), EC 1.5.1.5
   NAD+ + 5,10-Methylenetetrahydrofolate => NADH + 5,10-Methenyltetrahydrofolate  (chloroplast)
   Genes: sll0330

12. methylenetetrahydrofolate reductase (NADPH), EC 1.5.1.20
   2 H+ + NADH + 5,10-Methylenetetrahydrofolate => NAD+ + 5-Methyltetrahydrofolate  (chloroplast)
   Genes: slr2141

Subsystem: Folate Metabolism